# Cardiolipin Biosynthesis CL(20:4(5Z,8Z,11Z,14Z)/22:5(4Z,7Z,10Z,13Z,16Z)/22:5(7Z,10Z,13Z,16Z,19Z)/22:5(7Z,10Z,13Z,16Z,19Z)) (SMP0095230, PW096251)

Organism: Rattus norvegicus
Category: Metabolite Pathway / Metabolic

## Description
Cardiolipin (CL) is an important component of the inner mitochondrial membrane where it constitutes about 20% of the total lipid composition. It is essential for the optimal function of numerous enzymes that are involved in mitochondrial energy metabolism (Wikipedia). Cardiolipin biosynthesis occurs mainly in the mitochondria, but there also exists an alternative synthesis route for CDP-diacylglycerol that takes place in the endoplasmic reticulum. This second route may supplement this pathway. All membrane-localized enzymes are coloured dark green in the image. First, dihydroxyacetone phosphate (or glycerone phosphate) from glycolysis is used by the cytosolic enzyme glycerol-3-phosphate dehydrogenase [NAD(+)] to synthesize sn-glycerol 3-phosphate. Second, the mitochondrial outer membrane enzyme glycerol-3-phosphate acyltransferase esterifies an acyl-group to the sn-1 position of sn-glycerol 3-phosphate to form 1-acyl-sn-glycerol 3-phosphate (lysophosphatidic acid or LPA). Third, the enzyme 1-acyl-sn-glycerol-3-phosphate acyltransferase converts LPA into phosphatidic acid (PA or 1,2-diacyl-sn-glycerol 3-phosphate) by esterifying an acyl-group to the sn-2 position of the glycerol backbone. PA is then transferred to the inner mitochondrial membrane to continue cardiolipin synthesis. Fourth, magnesium-dependent phosphatidate cytidylyltransferase catalyzes the conversion of PA into CDP-diacylglycerol. Fifth, CDP-diacylglycerol--glycerol-3-phosphate 3-phosphatidyltransferase synthesizes phosphatidylglycerophosphate (PGP). Sixth, phosphatidylglycerophosphatase and protein-tyrosine phosphatase dephosphorylates PGP to form phosphatidylglycerol (PG). Last, cardiolipin synthase catalyzes the synthesis of cardiolipin by transferring a phosphatidyl group from a second CDP-diacylglycerol to PG. It requires a divalent metal cation cofactor.

## Reactions
1. NADH + Dihydroxyacetone phosphate + Hydrogen Ion => NAD + Glycerol 3-phosphate; enzyme: Glycerol-3-phosphate dehydrogenase [NAD(+)], cytoplasmic (Gpd1l)
2. Arachidonyl-CoA + Glycerol 3-phosphate => Coenzyme A + LPA(20:4(5Z,8Z,11Z,14Z)/0:0); enzyme: Glycerol-3-phosphate acyltransferase 2, mitochondrial (Gpat2)
3. Osbondoyl-CoA + LPA(20:4(5Z,8Z,11Z,14Z)/0:0) => Coenzyme A + PA(20:4(5Z,8Z,11Z,14Z)/22:5(4Z,7Z,10Z,13Z,16Z)); enzyme: 1-acylglycerol-3-phosphate O-acyltransferase 1
4. Transport: PA(20:4(5Z,8Z,11Z,14Z)/22:5(4Z,7Z,10Z,13Z,16Z)) [Mitochondrial Outer Membrane] => PA(20:4(5Z,8Z,11Z,14Z)/22:5(4Z,7Z,10Z,13Z,16Z)) [Mitochondrial Inner Membrane]
5. Cytidine triphosphate + PA(20:4(5Z,8Z,11Z,14Z)/22:5(4Z,7Z,10Z,13Z,16Z)) => Pyrophosphate + CDP-DG(20:4(5Z,8Z,11Z,14Z)/22:5(4Z,7Z,10Z,13Z,16Z)); enzyme: Phosphatidate cytidylyltransferase (Cds2); EC 2.7.7.41
6. Glycerol 3-phosphate + CDP-DG(20:4(5Z,8Z,11Z,14Z)/22:5(4Z,7Z,10Z,13Z,16Z)) => Cytidine monophosphate + PGP(20:4(5Z,8Z,11Z,14Z)/22:5(4Z,7Z,10Z,13Z,16Z)); enzyme: CDP-diacylglycerol--glycerol-3-phosphate 3-phosphatidyltransferase (Pgs1); EC 2.7.8.5
7. Water + PGP(20:4(5Z,8Z,11Z,14Z)/22:5(4Z,7Z,10Z,13Z,16Z)) => PG(20:4(5Z,8Z,11Z,14Z)/22:5(4Z,7Z,10Z,13Z,16Z)) + Phosphate; enzyme: Phosphatidylglycerophosphatase and protein-tyrosine phosphatase 1 (Ptpmt1)
8. PG(20:4(5Z,8Z,11Z,14Z)/22:5(4Z,7Z,10Z,13Z,16Z)) + CDP-DG(22:5(7Z,10Z,13Z,16Z,19Z)/22:5(7Z,10Z,13Z,16Z,19Z)) => Cytidine monophosphate + CL(20:4(5Z,8Z,11Z,14Z)/22:5(4Z,7Z,10Z,13Z,16Z)/22:5(7Z,10Z,13Z,16Z,19Z)/22:5(7Z,10Z,13Z,16Z,19Z)); enzyme: Cardiolipin synthase (CMP-forming) (Crls1)

## Linked pathways
Glycolysis via Dihydroxyacetone phosphate

## Proteins
Phosphatidate cytidylyltransferase (Cds2, G3V8W2); Phosphatidylglycerophosphatase and protein-tyrosine phosphatase 1 (Ptpmt1, G3V7B6); CDP-diacylglycerol--glycerol-3-phosphate 3-phosphatidyltransferase (Pgs1, D4A5W8); Cardiolipin synthase (CMP-forming) (Crls1, Q5U2V5); Glycerol-3-phosphate dehydrogenase [NAD(+)] (Gpd1l, D3ZAP9); Glycerol-3-phosphate acyltransferase 2, mitochondrial (Gpat2, D3ZI76); 1-acylglycerol-3-phosphate O-acyltransferase 1

## Metabolites
Arachidonyl-CoA; CDP-DG(20:4(5Z,8Z,11Z,14Z)/22:5(4Z,7Z,10Z,13Z,16Z)); CDP-DG(22:5(7Z,10Z,13Z,16Z,19Z)/22:5(7Z,10Z,13Z,16Z,19Z)); CL(20:4(5Z,8Z,11Z,14Z)/22:5(4Z,7Z,10Z,13Z,16Z)/22:5(7Z,10Z,13Z,16Z,19Z)/22:5(7Z,10Z,13Z,16Z,19Z)); Coenzyme A; Cytidine monophosphate; Cytidine triphosphate; Dihydroxyacetone phosphate; Glycerol 3-phosphate; Hydrogen Ion; LPA(20:4(5Z,8Z,11Z,14Z)/0:0); NAD; NADH; Osbondoyl-CoA; PA(20:4(5Z,8Z,11Z,14Z)/22:5(4Z,7Z,10Z,13Z,16Z)); PG(20:4(5Z,8Z,11Z,14Z)/22:5(4Z,7Z,10Z,13Z,16Z)); PGP(20:4(5Z,8Z,11Z,14Z)/22:5(4Z,7Z,10Z,13Z,16Z)); Phosphate; Pyrophosphate; Water

## References
PMID 15057822, PMID 22673903, PMID 15489334, PMID 15632090